Glutathione metabolism in Klebsiella pneumoniae UHKPC09
Subsystem of AGORA2 Klebsiella pneumoniae UHKPC09, a genome-scale metabolic model of Klebsiella pneumoniae UHKPC09, version 2.01. It holds 13 reactions and 28 genes.
Reactions are grouped by the subsystem they have in other AGORA2 strains.

reaction | equation | compartment | EC | gene rule | PMID
Alanyl Aminopeptidase (Cys-Gly) | L-cysteinylglycine + Water → L-cysteine + Glycine | cytoplasm | 3.4.11.1, 3.4.11.2, 3.4.11.23, 3.4.13.-, 3.4.13.18 | WP_002904806.1 or HK31_RS08160 or HK31_RS21340 or HK31_RS15570 or HK31_RS07720 or HK31_RS19140 or HK31_RS18470 or WP_002913953.1 or HK31_RS17535 or HK31_RS18470 | -
Gamma-Glutamylcysteine Synthetase | ATP + L-cysteine + L-glutamate → ADP + gamma-L-Glutamyl-L-cysteine + proton + hydrogenphosphate | cytoplasm | 6.3.2.2 | WP_002914353.1 or HK31_RS19740 | -
Glutathione Synthetase | ATP + gamma-L-Glutamyl-L-cysteine + Glycine → ADP + Reduced glutathione + proton + hydrogenphosphate | cytoplasm | 6.3.2.3 | HK31_RS01765 | -
Glutathione: 15-HPETE oxidoreductase | 15(S)-HPETE(1-) + 2 Reduced glutathione ⇌ Oxidized glutathione + Water + (15S)-15-Hydroxy-5,8,11-cis-13-trans-eicosatetraenoate | cytoplasm | - | WP_002901230.1 or HK31_RS10500 or WP_002909084.1 | -
glutathione disulfide reductase | 2 Reduced glutathione + Nicotinamide adenine dinucleotide phosphate ⇌ Oxidized glutathione + proton + Nicotinamide adenine dinucleotide phosphate - reduced | cytoplasm | 1.8.1.7 | HK31_RS09065 | -
Glutathione Peroxidase | 2 Reduced glutathione + Hydrogen peroxide → Oxidized glutathione + 2 Water | cytoplasm | 1.11.1.9 | HK31_RS10500 or WP_002909084.1 or WP_002901230.1 or WP_002901230.1 or WP_002909084.1 or HK31_RS10500 | -
Glutathione:poly(4-glutamyl-cysteinyl)glycine 4-glutamylcysteinyltransferase | (gamma-Glutamylcysteine)n-glycine + Reduced glutathione ⇌ [Glu(-Cys)]n+1-Gly + Glycine | cytoplasm | - | WP_004151873.1 or WP_004151413.1 | -
(5-L-Glutamyl)-L-Amino-Acid 5-Glutamyltransferase (Cyclizing) | gamma-L-Glutamyl-L-cysteine → 5-oxoprolinate + L-cysteine | cytoplasm | 2.3.2.4 | WP_002910650.1 or WP_002886724.1 | -
5-Oxoproline Amidohydrolase (ATP-Hydrolysing) (Ir) | 5-oxoprolinate + ATP + 2 Water → ADP + L-glutamate + proton + hydrogenphosphate | cytoplasm | 3.5.2.9 | WP_002916572.1 or WP_004151024.1 or HK31_RS01805 | -
(5-Glutamyl)-peptide:amino-acid 5-glutamyltransferase | L-3-Cyanoalanine + L-glutamate + proton ⇌ gamma-Glutamyl-beta-cyanoalanine + Water | cytoplasm | 2.3.2.2 | HK31_RS21745 or HK31_RS23280 | -
(5-Glutamyl)-peptide:amino-acid 5-glutamyltransferase | L-3-Cyanoalanine + L-glutamate + 2 proton → gamma-Glutamyl-3-aminopropiononitrile + Carbon dioxide + Water | cytoplasm | 2.3.2.2 | HK31_RS21745 or HK31_RS23280 | -
Gamma-glutamyltransferase | L-cysteinylglycine + L-glutamate → Reduced glutathione + Water | cytoplasm | 2.3.2.2 | HK31_RS21745 or HK31_RS23280 | -
trypanothione:hydroperoxide oxidoreductase | N1,N8-Bis(glutathionyl)spermidine + Hydroperoxide ⇌ Water + ROH + Trypanothione disulfide | cytoplasm | - | WP_002913805.1 or WP_002890386.1 or WP_002906030.1 | -

Genes: HK31_RS21745, HK31_RS23280, WP_002904806.1, HK31_RS08160, HK31_RS21340, HK31_RS15570, HK31_RS07720, HK31_RS19140, HK31_RS18470, WP_002913953.1, HK31_RS17535, WP_002914353.1, HK31_RS19740, WP_002901230.1, HK31_RS10500, WP_002909084.1, HK31_RS09065, HK31_RS01765, WP_002916572.1, WP_004151024.1, HK31_RS01805, WP_004151873.1, WP_004151413.1, WP_002913805.1, WP_002890386.1, WP_002906030.1, WP_002910650.1, WP_002886724.1